1292.160 (emmamglass/PATHGENN): Fructose and mannose metabolism
Organism: Staphylococcus warneri
10 reactions and 14 genes.
The model file names no subsystems; reactions are grouped by the subsystem or pathway that their identifiers have in BiGG, VMH, KEGG or MetaCyc, so a group may be only a fragment of its pathway.
Gene identifiers with a prefix, such as ptl:AOT13_18785, appear to be sequence matches in KEGG and can belong to other species.

reaction | equation | compartment | EC | gene rule | PMID
D-sorbitol-6-phosphate:NAD 2-oxidoreductase | D-mannitol-1-phosphate + NAD <-> NADH + H+ + D-fructose-6-phosphate | cytosol | 1.1.1.140 | ptl:AOT13_18785 | -
Mannose-1-Phosphate Guanylyltransferase | D-Mannose1-phosphate + GTP -> GDP-mannose + PPi | cytosol | 2.7.7.13 | ful:C4N20_04100 | -
Protein-N(pai)-phosphohistidine:sugar N(pai)-phosphotransferase | D-Mannitol + Protein N-pros-phosphohistidine <-> 1-O-phosphonato-D-mannitol + Protein histidine | cytosol | 2.7.1.69 | sdo:SD1155_00480 or dat:HRM2_08670 or sdo:SD1155_00470 | -
Protein-N(pai)-phosphohistidine:sugar N(pai)-phosphotransferase | D-Fructose + Protein N-pros-phosphohistidine <-> D-fructose-1-phosphate + Protein histidine | cytosol | 2.7.1.69 | swa:A284_09805 | -
D-Fructose 1-phosphate D-glyceraldehyde-3-phosphate-lyase | D-fructose-1-phosphate <-> D-Glyceraldehyde + Glycerone-phosphate | cytosol | 4.1.2.13 | sdo:SD1155_00335 or sdo:SD1155_02810 | -
Fructose-1-Phosphate Kinase | ATP + D-fructose-1-phosphate <-> ADP + H+ + D-fructose-1,6-bisphosphate | cytosol | 2.7.1.56 | swa:A284_09810 | -
D-Allose-6-Phosphate Aldose-Ketose-Isomerase | D-Allose 6-phosphate <-> Allulose 6-phosphate | cytosol | 5.3.1.- | pcay:FRD00_24375 or tmt:Tmath_0186 | -
D-Mannitol-1-Phosphate:Nad+ 5-Oxidoreductase | NAD + D-mannitol-1-phosphate <-> NADH + H+ + 6-O-phosphonato-beta-D-fructofuranose | cytosol | 1.1.1.140 | sdo:SD1155_00485 | -
ATP:D-fructose 6-phosphotransferase | ATP + D-Fructose <-> ADP + H+ + 6-O-phosphonato-beta-D-fructofuranose | cytosol | 2.7.1.1, 2.7.1.4 | swa:A284_04245 | -
D-mannose-6-phosphate aldose-ketose-isomerase | D-mannose-6-phosphate <-> 6-O-phosphonato-beta-D-fructofuranose | cytosol | 5.3.1.8 | sdo:SD1155_00430 | -

Genes: sdo:SD1155_00335, sdo:SD1155_02810, swa:A284_09810, ptl:AOT13_18785, ful:C4N20_04100, sdo:SD1155_00480, dat:HRM2_08670, sdo:SD1155_00470, pcay:FRD00_24375, tmt:Tmath_0186, swa:A284_09805, sdo:SD1155_00485, swa:A284_04245, sdo:SD1155_00430